Glyoxylate and dicarboxylate metabolism in Bacillus mycoides VDM019
Subsystem of AGORA2 Bacillus mycoides VDM019, a genome-scale metabolic model of Bacillus mycoides VDM019, version 2.01. It holds 14 reactions and 25 genes.

reaction | equation | compartment | EC | gene rule | PMID
2H3OGL: 2-Hydroxy-3-oxoadipate glyoxylate-lyase (carboxylating) | 2-Hydroxy-3-oxoadipate + CO2 <-> 2-Oxoglutarate + glyoxylate + H+ | cytosol | - | WP_016127574.1 or IKK_RS22930 | -
GLFRDO: glu-L[c]:ferredoxin oxidoreductase (transaminating) | Oxidized ferredoxin + 2 L-glutamate <-> 2-Oxoglutarate + Reduced ferredoxin + L-glutamine | cytosol | 1.4.7.1 | 1053246.3.3470_5.peg | -
GLXO1: Glyoxylate Oxidase | glyoxylate + H2O + NAD+ -> 2 H+ + NADH + oxalate(2-) | cytosol | - | IKK_RS16230 or IKK_RS05710 or IKK_RS15840 or WP_016126727.1 or WP_002085816.1 | -
GLXOR: Glyoxylate:NADP+ oxidoreductase (CoA-oxalylating) | CoA + glyoxylate + NADP+ <-> NADPH + oxalyl-CoA | cytosol | - | WP_002010447.1 or WP_002014205.1 | -
GLXS: Glyoxylate synthase, reversible | CoA + H+ + L-malate <-> Acetyl-CoA + glyoxylate + H2O | cytosol | 2.3.3.9 | 1053246.3.971_44.peg | -
GLYCLTDx: Glycolate dehydrogenase (NAD) | glyoxylate + H+ + NADH -> glycolate + NAD+ | cytosol | 1.1.1.26 | ((IKK_RS06380 or IKK_RS26575) and (IKK_RS06380 or IKK_RS26575)) or (IKK_RS26575 or IKK_RS06380) | -
GLYCTO1: Glycolate oxidase | glycolate + O2 -> glyoxylate + Hydrogen peroxide | cytosol | 1.1.3.15 | WP_002186368.1 or (unknown gene and IKK_RS05765) | -
GLYCLTDy: Glycolate Dehydrogenase (NADP) | glyoxylate + H+ + NADPH -> glycolate + NADP+ | cytosol | 1.1.1.79 | (IKK_RS06380 or IKK_RS26575) and (IKK_RS26575 or IKK_RS06380) | -
3HBCOAOX: (R)-3-Hydroxybutanoyl-CoA:NADP+ oxidoreductase | (R)-3-hydroxybutanoyl-CoA(4-) + NADP+ <-> Acetoacetyl-CoA + H+ + NADPH | cytosol | - | (WP_000250406.1 or IKK_RS05865) or (WP_000250406.1 or IKK_RS05865) | -
FDH: Formate Dehydrogenase | Formate + NAD+ -> CO2 + NADH | cytosol | 1.2.1.2 | IKK_RS02275 or IKK_RS02270 | -
GCALDL: Glycoaldehyde:CO2 ligase | CO2 + glycolaldehyde -> H+ + 3-hydroxypyruvate | cytosol | 4.1.1.40 | IKK_RS27640 or IKK_RS08500 | -
PGLYCP: Phosphoglycolate Phosphatase | 2-phosphonatoglycolate(3-) + H2O -> glycolate + phosphate | cytosol | 3.1.3.18 | IKK_RS13565 or IKK_RS09650 or WP_016126864.1 | -
TRSAR: tartronate semialdehyde reductase irreversible | 2-Hydroxy-3-oxopropanoate + H+ + NADH -> D-glycerate + NAD+ | cytosol | - | IKK_RS18900 or IKK_RS18900 | -
TRSARry: tartronate semialdehyde reductase, NADP | 2-Hydroxy-3-oxopropanoate + H+ + NADPH <-> D-glycerate + NADP+ | cytosol | 1.1.1.60 | IKK_RS18900 or IKK_RS18900 | -

Genes: WP_016127574.1, IKK_RS22930, WP_000250406.1, IKK_RS05865, IKK_RS02275, IKK_RS02270, IKK_RS27640, IKK_RS08500, 1053246.3.3470_5.peg, IKK_RS16230, IKK_RS05710, IKK_RS15840, WP_016126727.1, WP_002085816.1, WP_002010447.1, WP_002014205.1, 1053246.3.971_44.peg, IKK_RS06380, IKK_RS26575, WP_002186368.1, IKK_RS05765, IKK_RS13565, IKK_RS09650, WP_016126864.1, IKK_RS18900